AGORA2 Escherichia coli KTE170: Ubiquinone and other terpenoid-quinone biosynthesis
Organism: Escherichia coli KTE170
28 reactions and 18 genes.

1. oxidoreductase (2OMMBOX), EC 1.14.13.-
   2-Octaprenyl-3-methyl-6-methoxy-1,4-benzoquinone + NADPH + O2 -> H2O + NADP+ + 2-Octaprenyl-3-methyl-5-hydroxy-6-methoxy-1,4-benzoquinone  (cytosol)
   Genes: 1182737.3.1361_16.peg

2. 3-demethylubiquinone-9 3-o-methyltransferase (DMQMT2), EC 2.1.1.64
   S-Adenosyl-L-methionine + 2-Octaprenyl-3-methyl-5-hydroxy-6-methoxy-1,4-benzoquinone <-> S-Adenosyl-L-homocysteine + Ubiquinone-8  (cytosol)
   Genes: 1182737.3.3199_11.peg or 1182737.3.3199_11.peg or 1182737.3.464_11.peg or 1182737.3.464_11.peg

3. S-adenosylmethione,2-demthylmenaquinone methyltransferase (menaquinone 7) (AMMQT72)
   S-Adenosyl-L-homocysteine + Menaquinol 7 + NADP+ -> 2-Demethylmenaquinone 7 + S-Adenosyl-L-methionine + NADPH  (cytosol)

4. 1,4-dihydroxy-2-naphthoate polyprenyltransferase (DHNAOT7), EC 2.5.1.74
   2-Demethylmenaquinone 7 + CO2 + NADH + Diphosphate -> 1,4-Dihydroxy-2-naphthoate + all-trans-Heptaprenyl diphosphate + NAD+  (cytosol)

5. 1,4-dihydroxy-2-naphthoate octaprenyltransferase (DHNAOT)
   1,4-Dihydroxy-2-naphthoate + all-trans-Octaprenyl diphosphate -> 2-Demethylmenaquinone 8 + CO2 + H+ + Diphosphate  (cytosol)
   Genes: 1182737.3.5039.peg

6. S-adenosylmethione:2-demthylmenaquinone methyltransferase (menaquinone 8) (AMMQT8r)
   2-Demethylmenaquinone 8 + S-Adenosyl-L-methionine <-> S-Adenosyl-L-homocysteine + H+ + Menaquinone 8  (cytosol)
   Genes: 1182737.3.4932.peg

7. 1,4-dihydroxy-2-naphthoate octaprenyltransferase (DHNAOT4), EC 2.5.1.74
   1,4-Dihydroxy-2-naphthoate + H+ + all-trans-Octaprenyl diphosphate -> 2-Demethylmenaquinol 8 + CO2 + Diphosphate  (cytosol)

8. S-adenosylmethione:2-demthylmenaquinole methyltransferase (menaquinone 8) (AMMQLT8), EC 2.1.1.163
   2-Demethylmenaquinol 8 + S-Adenosyl-L-methionine -> S-Adenosyl-L-homocysteine + H+ + Menaquinol 8  (cytosol)

9. 3-Dimethylubiquinonol 3-methyltransferase (DMQMT), EC 2.1.1.64
   2-Octaprenyl-3-methyl-5-hydroxy-6-methoxy-1,4-benzoquinol + S-Adenosyl-L-methionine -> S-Adenosyl-L-homocysteine + H+ + Ubiquinol-8  (cytosol)

10. 2-octaprenyl-6-hydroxyphenol methylase (OHPHM), EC 2.1.1.222, 2.1.1.64
   2-Octaprenyl-6-hydroxyphenol + S-Adenosyl-L-methionine -> 2-Octaprenyl-6-methoxyphenol + S-Adenosyl-L-homocysteine + H+  (cytosol)
   Genes: 1182737.3.3199_11.peg or 1182737.3.3199_11.peg or 1182737.3.464_11.peg or 1182737.3.464_11.peg

11. 2-octaprenyl-6-methoxyphenol hydroxylase (2OMPHH), EC 1.14.13.-
   2-Octaprenyl-6-methoxyphenol + O2 -> 2-Octaprenyl-6-methoxy-1,4-benzoquinone + H2O  (cytosol)
   Genes: 1182737.3.3889.peg

12. 2-octaprenyl-6-methoxyphenol hydroxylase (anaerobic) (OMPHHX3), EC 1.14.13.-
   2-Octaprenyl-6-methoxyphenol + 2 ATP + 3 H2O + NAD+ -> 2-Octaprenyl-6-methoxy-1,4-benzoquinol + 2 ADP + 3 H+ + NADH + 2 phosphate  (cytosol)

13. 2-Octaprenyl-6-methoxy-benzoquinol methylase (OMBZLM), EC 2.1.1.201
   2-Octaprenyl-6-methoxy-1,4-benzoquinol + S-Adenosyl-L-methionine -> 2-Octaprenyl-3-methyl-6-methoxy- 1,4-benzoquinol + S-Adenosyl-L-homocysteine + H+  (cytosol)

14. 2-Octaprenyl-3-methyl-6-methoxy-1,4-benzoquinol hydroxylase (anaerobic) (OMMBLHX3), EC 1.14.13.-
   2-Octaprenyl-3-methyl-6-methoxy- 1,4-benzoquinol + 2 ATP + 3 H2O + NAD+ -> 2-Octaprenyl-3-methyl-5-hydroxy-6-methoxy-1,4-benzoquinol + 2 ADP + 3 H+ + NADH + 2 phosphate  (cytosol)

15. Chorismate pyruvate lyase (CHRPL), EC 4.1.3.40
   chorismate -> 4-hydroxybenzoate + Pyruvate  (cytosol)
   Genes: 1182737.3.155_1.peg

16. Hydroxybenzoate octaprenyltransferase (HBZOPT), EC 2.5.1.39
   4-hydroxybenzoate + all-trans-Octaprenyl diphosphate -> 3-Octaprenyl-4-hydroxybenzoate + Diphosphate  (cytosol)
   Genes: 1182737.3.156_4.peg

17. Octaprenyl-hydroxybenzoate decarboxylase (OPHBDC), EC 4.1.1.-
   3-Octaprenyl-4-hydroxybenzoate + H+ -> 2-Octaprenylphenol + CO2  (cytosol)
   Genes: 1182737.3.4940_6.peg

18. R04987 (NOPHMO), EC 1.14.13.-
   2-Octaprenylphenol + H+ + NADPH + O2 -> 2-Octaprenyl-6-hydroxyphenol + H2O + NADP+  (cytosol)
   Genes: 1182737.3.3888.peg

19. 2-Octaprenylphenol hydroxylase (anaerobic) (OPHHX3)
   2-Octaprenylphenol + 2 ATP + 3 H2O + NAD+ -> 2-Octaprenyl-6-hydroxyphenol + 2 ADP + 3 H+ + NADH + 2 phosphate  (cytosol)

20. 2 succinyl 6 hydroxy 2 4 cyclohexadiene 1 carboxylate synthase (2S6HCC), EC 4.2.99.20, 2.2.1.9
   2-Oxoglutarate + H+ + Isochorismate <-> 2-Succinyl-6-hydroxy-2,4-cyclohexadiene-1-carboxylate + CO2 + Pyruvate  (cytosol)

21. O-succinylbenzoate-CoA synthase (SUCBZS), EC 4.2.1.-
   2-Succinyl-6-hydroxy-2,4-cyclohexadiene-1-carboxylate -> H2O + o-Succinylbenzoate  (cytosol)
   Genes: 1182737.3.3233.peg

22. o-succinylbenzoate-CoA ligase (SUCBZL), EC 6.2.1.26
   ATP + CoA + o-Succinylbenzoate -> AMP + Diphosphate + O-Succinylbenzoyl-CoA  (cytosol)
   Genes: 1182737.3.3232.peg

23. 1,4-dihydroxy-2-naphthoyl-CoA synthase (DHNAS)
   H+ + O-Succinylbenzoyl-CoA -> 1,4-Dihydroxy-2-naphthoyl-CoA + H2O  (cytosol)
   Genes: A31O_RS09485

24. 1,4-dihydroxy-2-naphthoyl-CoA hydrolase (NCOAH)
   1,4-Dihydroxy-2-naphthoyl-CoA + H2O -> CoA + 1,4-Dihydroxy-2-naphthoate + H+  (cytosol)
   Genes: 1182737.3.2495.peg

25. naphthoate synthase (NPHS), EC 4.1.3.36
   O-Succinylbenzoyl-CoA -> CoA + 1,4-Dihydroxy-2-naphthoate  (cytosol)
   Genes: 1182737.3.3234.peg

26. isochorismate synthase (ICHORS), EC 5.4.99.6
   chorismate <-> Isochorismate  (cytosol)
   Genes: 1182737.3.3237.peg

27. 2-succinyl-5-enolpyruvyl-6-hydroxy-3-cyclohexene-1-carboxylic-acid synthase (SEPHCHS), EC 2.2.1.9
   2-Oxoglutarate + H+ + Isochorismate -> 2-Succinyl-5-enolpyruvyl-6-hydroxy-3-cyclohexene-1-carboxylate + CO2  (cytosol)
   Genes: 1182737.3.3236.peg

28. 2-succinyl-6-hydroxy-2,4-cyclohexadiene-1-carboxylate synthase (SHCHCS3), EC 4.2.99.20
   2-Succinyl-5-enolpyruvyl-6-hydroxy-3-cyclohexene-1-carboxylate -> 2-Succinyl-6-hydroxy-2,4-cyclohexadiene-1-carboxylate + Pyruvate  (cytosol)
   Genes: 1182737.3.3235.peg